One subsystem of SRR9205807.asm1 (Gibbons-Lab/2021_microbiome_course_data), a genome-scale metabolic model of an organism or community that the file does not name: 5 reactions and 5 genes.
The model file names no subsystems; reactions are grouped by the subsystem or pathway that their identifiers have in BiGG, VMH, KEGG or MetaCyc, so a group may be only a fragment of its pathway.

1. L Alaninylglutamate  LalaLglu  transport via ABC system  periplasm
   L-alanine-L-glutamate [periplasm] + ATP [cytosol] + H2O [cytosol] => L-alanine-L-glutamate [cytosol] + ADP [cytosol] + H+ [cytosol] + Phosphate [cytosol]
   Genes: k141_36_28

2. Carnosine transport via ABC system  periplasm
   ATP [cytosol] + L-Carnosine [periplasm] + H2O [cytosol] => ADP [cytosol] + L-Carnosine [cytosol] + H+ [cytosol] + Phosphate [cytosol]
   Genes: k141_36_28

3. Phenylacetaldehyde transport via ABC system  periplasm
   ATP [cytosol] + H2O [cytosol] + Phenylacetaldehyde [periplasm] => ADP [cytosol] + H+ [cytosol] + Phenylacetaldehyde [cytosol] + Phosphate [cytosol]
   Genes: k141_25_11

4. Urea transport via ABC system (periplasm)
   ATP [cytosol] + H2O [cytosol] + Urea [periplasm] => ADP [cytosol] + H+ [cytosol] + Phosphate [cytosol] + Urea [cytosol]
   Genes: (k141_22_15 and k141_58_226) or (k141_58_226 and k141_62_88)

5. Pentanesulfonate transport via ABC system  periplasm
   ATP [cytosol] + H2O [cytosol] + Pentanesulfonate [periplasm] => ADP [cytosol] + H+ [cytosol] + Pentanesulfonate [cytosol] + Phosphate [cytosol]
   Genes: k141_58_226

Subsystem: Transport, ABC system